One subsystem of AGORA2 Escherichia coli 96 0497, a genome-scale metabolic model of Escherichia coli 96 0497, version 2.01: 9 reactions and 10 genes.

1. (S)-3-Hydroxybutanoyl-coa[c] 3-epimerase, EC 5.1.2.3
   (S)-3-hydroxybutanoyl-CoA(4-) <=> (R)-3-hydroxybutanoyl-CoA(4-)  (cytosol)
   Genes: (EC960497_RS11180 or EC960497_RS03580) or (EC960497_RS11180 or EC960497_RS03580)
   MetaNetX MNXR6494

2. Acetyl-CoA:acetoacetyl-CoA transferase, reversible, EC 2.8.3.8
   Acetoacetyl-CoA + Acetate <=> Acetoacetate + Acetyl-CoA  (cytosol)
   Genes: (EC960497_RS08175 or EC960497_RS14475) and (EC960497_RS14475 or EC960497_RS08170)
   MetaNetX MNXR340

3. (R)-3-Hydroxybutanoate:NAD+ oxidoreductase, EC 1.1.1.30
   (R)-3-hydroxybutyrate + NAD+ <=> Acetoacetate + H+ + NADH  (cytosol)
   Genes: EC960497_RS09445
   MetaNetX MNXR943

4. Acetyl-CoA:butyrate-CoA transferase, reversible, EC 2.8.3.8
   Acetate + Butanoyl-CoA <=> Acetyl-CoA + Butyrate  (cytosol)
   Genes: (EC960497_RS14475 or EC960497_RS08170) and (EC960497_RS08175 or EC960497_RS14475)
   MetaNetX MNXR980

5. glutaryl-CoA dehydrogenase, EC 1.3.8.6
   FAD + glutaryl-CoA(5-) + H+ => crotonoyl-CoA(4-) + CO2 + FADH2  (cytosol)
   MetaNetX MNXR83034

6. acyl-CoA dehydrogenase (butanoyl-CoA), EC 1.3.8.1
   crotonoyl-CoA(4-) + H+ + NADH <=> Butanoyl-CoA + NAD+  (cytosol)
   Genes: EC960497_RS22395
   MetaNetX MNXR410

7. malate decarboxylating oxidoreductase (decarboxylating), EC 1.1.1.83
   D-Malate + NAD+ => CO2 + NADH + Pyruvate  (cytosol)
   Genes: EC960497_RS13950 and EC960497_RS13950
   MetaNetX MNXR3382

8. succinate-semialdehyde dehydrogenase (NAD), reversible, EC 1.2.1.16, 1.2.1.24
   H2O + NAD+ + Succinic semialdehyde <=> 2 H+ + NADH + Succinate  (cytosol)
   Genes: EC960497_RS15165
   MetaNetX MNXR4909

9. succinate-semialdehyde dehydrogenase (NADP), reversible, EC 1.2.1.16
   H2O + NADP+ + Succinic semialdehyde <=> 2 H+ + NADPH + Succinate  (cytosol)
   Genes: EC960497_RS09855
   MetaNetX MNXR4910

Subsystem: Butanoate metabolism